Phenylalanine, tyrosine and tryptophan biosynthesis in Brucella pseudogrignonensis
Subsystem of KBase model GCF_001652485.1, a genome-scale metabolic model of Brucella pseudogrignonensis. It holds 19 reactions and 19 genes.
The model file names no subsystems; reactions are grouped by the subsystem or pathway that their identifiers have in BiGG, VMH, KEGG or MetaCyc, so a group may be only a fragment of its pathway.

- ATP + Shikimate <=> ADP + H+ + 3-phosphoshikimate in the cytosol. ATP:shikimate 3-phosphotransferase (EC 2.7.1.71), encoded by A8A54_RS17245.
- Phosphoenolpyruvate + 3-phosphoshikimate <=> Phosphate + 5-O--1-Carboxyvinyl-3-phosphoshikimate in the cytosol. Phosphoenolpyruvate:3-phosphoshikimate 5-O-(1-carboxyvinyl)-transferase (EC 2.5.1.19), encoded by A8A54_RS18340.
- 5-O--1-Carboxyvinyl-3-phosphoshikimate => Phosphate + Chorismate in the cytosol. 5-O-(1-Carboxyvinyl)-3-phosphoshikimate phosphate-lyase (chorismate-forming) (EC 4.2.3.5), encoded by A8A54_RS01925.
- L-Glutamine + Chorismate => Pyruvate + L-Glutamate + H+ + Anthranilate in the cytosol. Chorismate pyruvate-lyase (amino-accepting) (EC 4.1.3.27), encoded by A8A54_RS07405.
- Anthranilate + PRPP => PPi + H+ + N-5-phosphoribosyl-anthranilate in the cytosol. N-(5-Phospho-D-ribosyl)anthranilate:pyrophosphate phosphoribosyl-transferase (EC 2.4.2.18), encoded by A8A54_RS05315.
- N-5-phosphoribosyl-anthranilate <=> 1-(2-carboxyphenylamino)-1-deoxyribulose 5-phosphate in the cytosol. N-(5-Phospho-beta-D-ribosyl)anthranilate ketol-isomerase (EC 5.3.1.24), encoded by A8A54_RS17775.
- H+ + 1-(2-carboxyphenylamino)-1-deoxyribulose 5-phosphate => H2O + CO2 + Indoleglycerol phosphate in the cytosol. 1-(2-Carboxyphenylamino)-1-deoxy-D-ribulose-5-phosphate carboxy-lyase(cyclizing) (EC 4.1.1.48), encoded by A8A54_RS05320.
- Indoleglycerol phosphate <=> Glyceraldehyde3-phosphate + indol in the cytosol. (1S,2R)-1-C-(indol-3-yl)glycerol 3-phosphate D-glyceraldehyde-3-phosphate-lyase (EC 4.1.2.8, 4.2.1.20), encoded by A8A54_RS17770 and A8A54_RS17760.
- L-Serine + indol => H2O + L-Tryptophan in the cytosol. L-serine hydro-lyase (adding indole; L-tryptophan-forming) (EC 4.2.1.122, 4.2.1.20), encoded by A8A54_RS17770 and A8A54_RS17760.
- NH3 + Chorismate => H2O + Pyruvate + H+ + Anthranilate in the cytosol. chorismate pyruvate-lyase (amino-accepting; anthranilate-forming) (EC 4.1.3.27), encoded by A8A54_RS07405.
- Chorismate => Prephenate in the cytosol. Chorismate pyruvatemutase (EC 5.4.99.5), no gene assigned.
- NAD + Prephenate => NADH + CO2 + p-hydroxyphenylpyruvate in the cytosol. Prephenate:NAD+ oxidoreductase(decarboxylating) (EC 1.3.1.12), encoded by A8A54_RS16820 or A8A54_RS15130.
- NADP + Prephenate => NADPH + CO2 + p-hydroxyphenylpyruvate in the cytosol. Prephenate:NADP+ oxidoreductase(decarboxylating) (EC 1.3.1.13), encoded by A8A54_RS16820 or A8A54_RS15130.
- H+ + Prephenate => H2O + CO2 + Phenylpyruvate in the cytosol. prephenate hydro-lyase (decarboxylating; phenylpyruvate-forming) (EC 4.2.1.51, 4.2.1.91), encoded by A8A54_RS18270.
- Oxaloacetate + Pretyrosine <=> L-Aspartate + Prephenate in the cytosol. L-arogenate:2-oxoglutarate aminotransferase (EC 2.6.1.57, 2.6.1.78), encoded by A8A54_RS02785 and A8A54_RS16815.
- NADP + Shikimate <=> NADPH + H+ + 3-Dehydroshikimate in the cytosol. Shikimate:NADP+ 3-oxidoreductase (EC 1.1.1.25, 1.1.1.282), encoded by A8A54_RS12075 and A8A54_RS17460.
- H2O + Phosphoenolpyruvate + D-Erythrose4-phosphate => Phosphate + DAHP in the cytosol. Phosphoenolpyruvate:D-erythrose-4-phosphate C-(1-carboxyvinyl)transferase (phosphate hydrolysing, 2-carboxy-2-oxoethyl-forming) (EC 2.5.1.54, 4.1.2.15), encoded by A8A54_RS04670.
- DAHP => Phosphate + 5-Dehydroquinate in the cytosol. 2-Dehydro-3-deoxy-D-arabino-heptonate 7-phosphate phosphate-lyase (cyclyzing) (EC 4.2.3.4), encoded by A8A54_RS17240.
- 5-Dehydroquinate => H2O + 3-Dehydroshikimate in the cytosol. 3-Dehydroquinate hydro-lyase (EC 4.2.1.10), encoded by A8A54_RS04105.